SRR9220536.asm1 (Gibbons-Lab/2021_microbiome_course_data): Inorganic polyphosphates metabolism
Organism: an organism or community that the file does not name
3 reactions and 2 genes.
The model file names no subsystems; reactions are grouped by the subsystem or pathway that their identifiers have in BiGG, VMH, KEGG or MetaCyc, so a group may be only a fragment of its pathway.

1. Inorganic diphosphatase
   H2O + Diphosphate → 2 Phosphate + H+  (cytosol)
   Genes: k141_38_46

2. Polyphosphate utilization  GDP dependent
   47 GDP + Polyphosphate 50 → 47 GTP + Inorganic triphosphate  (cytosol)
   Genes: k141_169_7

3. Polyphosphate kinase  PolyP synthesis
   47 ATP + Inorganic triphosphate ⇌ 47 ADP + Polyphosphate 50  (cytosol)
   Genes: k141_169_7